Glycerophospholipid metabolism in Escherichia coli MP020980 1 (part 1 of 2)
Subsystem of AGORA2 Escherichia coli MP020980 1, a genome-scale metabolic model of Escherichia coli MP020980 1, version 2.01. It holds 206 reactions and 76 genes.

- 2-Acyl-1-(1-Alkenyl)-Sn-Glycero-3-Phosphate + H2O <=> 1-Alkenyl-2-acylglycerol + 2 H+ + phosphate in the cytosol. 2-Acyl-1-(1-alkenyl)-sn-glycero-3-phosphate hydrolase, encoded by WP_003565727.1.
- 1-Alkenyl-2-acylglycerol + CDPcholine <=> Choline plasmalogen + CMP + H+ in the cytosol. CDPcholine:1-alkenyl-2-acylglycerol cholinephosphotransferase, encoded by WP_001326708.1.
- 1-alkyl-sn-glycerol 3-phosphate(1-) + Acetyl-CoA + H+ <=> 2-Acetyl-1-alkyl-sn-glycero-3-phosphate + CoA in the cytosol. Acetyl-CoA:1-alkyl-sn-glycero-3-phosphate 2-O-acetyltransferase, encoded by ECMP0209801_RS12180 or WP_000989416.1.
- 14-methyl-hexa-decanoyl-ACP + CoA <=> acyl carrier protein + fa12coa,Anteiso-C17:0 CoA Anteisoheptadecanoyl-CoA in the cytosol. 14-methyl-hexa-decanoyl-ACP[acyl-carrier-protein] transferase (EC 2.3.1.180), encoded by ECMP0209801_RS08615.
- 2-methylbutanoyl-CoA(4-) + acyl carrier protein <=> 2-methylbutanoyl-ACP,2-methylbutyryl-ACP + CoA in the cytosol. 2-methylbutanoyl-CoA[acyl-carrier-protein] transferase (EC 2.3.1.180), encoded by ECMP0209801_RS08615.
- 12-methyl-tetra-decanoyl-ACP + CoA <=> acyl carrier protein + fa4coa,Anteiso-C15:0 CoA Anteisopentadecanoyl-CoA in the cytosol. 12-methyl-tetra-decanoyl-ACP[acyl-carrier-protein] transferase (EC 2.3.1.180), encoded by ECMP0209801_RS08615.
- acyl carrier protein + isobutyryl-CoA(4-) <=> 2-methylpropionyl-ACP,isobutyryl-ACP + CoA in the cytosol. 2-methylpropionyl-CoA[acyl-carrier-protein] transferase (EC 2.3.1.180), encoded by ECMP0209801_RS08615.
- 14-methyl-pentadecanoyl-ACP + CoA <=> acyl carrier protein + fa6coa,Iso-C16:0 CoA Isohexadecanoyl-CoA in the cytosol. 14-methyl-pentadecanoyl-ACP[acyl-carrier-protein] transferase (EC 2.3.1.180), encoded by ECMP0209801_RS08615.
- 15-methyl-hexa-decanoyl-ACP + CoA <=> acyl carrier protein + fa11coa, Iso-C17:0 CoA Isoheptadecanoyl-CoA in the cytosol. 15-methyl-hexa-decanoyl-ACP[acyl-carrier-protein] transferase (EC 2.3.1.180), encoded by ECMP0209801_RS08615.
- 13-methyl-tetra-decanoyl-ACP + CoA <=> acyl carrier protein + fa3coa,Iso-C15:0 CoA Isopentadecanoyl-CoA in the cytosol. 13-methyl-tetra-decanoyl-ACP[acyl-carrier-protein] transferase (EC 2.3.1.180), encoded by ECMP0209801_RS08615.
- 12-methyl-tridecanoyl-ACP + CoA <=> acyl carrier protein + fa1coa,Iso-C14:0 CoA Isotetradecanoyl-CoA in the cytosol. 12-methyl-tridecanoyl-ACP[acyl-carrier-protein] transferase (EC 2.3.1.180), encoded by ECMP0209801_RS08615.
- acyl carrier protein + Isovaleryl-CoA <=> 3-methylbutanoyl-ACP,isovaleryl-ACP + CoA in the cytosol. 3-methylbutanoyl-CoA[acyl-carrier-protein] transferase (EC 2.3.1.180), encoded by ECMP0209801_RS08615.
- CoA + Palmitoyl-ACP (n-C16:0ACP) <=> acyl carrier protein + Palmitoyl-CoA (n-C16:0CoA) in the cytosol. hexadecanoyl-ACP[acyl-carrier-protein] transferase (EC 2.3.1.180), encoded by ECMP0209801_RS08615.
- CoA + Octadecanoyl-ACP (n-C18:0ACP) <=> acyl carrier protein + Stearoyl-CoA (n-C18:0CoA) in the cytosol. stearyl-ACP[acyl-carrier-protein] transferase (EC 2.3.1.180), encoded by ECMP0209801_RS08615.
- CoA + Myristoyl-ACP (n-C14:0ACP) <=> acyl carrier protein + Tetradecanoyl-CoA (n-C14:0CoA) in the cytosol. tetradecanoyl-ACP[acyl-carrier-protein] transferase (EC 2.3.1.180), encoded by ECMP0209801_RS08615.
- 1-tetradecanoyl-sn-glycerol 3-phosphate + Tetradecanoyl-CoA (n-C14:0CoA) => CoA + 1,2-ditetradecanoyl-sn-glycerol 3-phosphate in the cytosol. myristoyl-1-acylglycerol-3-phosphate O-acyltransferase (EC 2.3.1.51), encoded by ECMP0209801_RS19250 or WP_000965712.1.
- CTP + H+ + 1,2-ditetradecanoyl-sn-glycerol 3-phosphate => CDP-1,2-ditetradecanoylglycerol + Diphosphate in the cytosol. CDP-diacylglycerol synthetase (n-C14:0) (EC 2.7.7.41), encoded by ECMP0209801_RS10545 or WP_000922446.1 or ECMP0209801_RS03500.
- CDP-1,2-ditetradecanoylglycerol + H2O => CMP + 2 H+ + 1,2-ditetradecanoyl-sn-glycerol 3-phosphate in the cytosol. CDP-Diacylglycerol pyrophostatase (n-C14:0) (EC 3.6.1.26), encoded by ECMP0209801_RS25260 or WP_000708994.1.
- CDP-1,2-ditetradecanoylglycerol + Glycerol 3-phosphate => CMP + H+ + Phosphatidylglycerophosphate (ditetradecanoyl, n-C14:0) in the cytosol. Phosphatidylglycerol synthase (n-C14:0) (EC 2.7.8.5), encoded by ECMP0209801_RS10540 or ECMP0209801_RS13040 or WP_001160187.1.
- H2O + Phosphatidylglycerophosphate (ditetradecanoyl, n-C14:0) => Phosphatidylglycerol (ditetradecanoyl, n-C14:0) + phosphate in the cytosol. phosphatidylglycerol phosphate phosphatase (n-C14:0) (EC 3.1.3.27), encoded by (ECMP0209801_RS04955 or WP_000154044.1) or (WP_001256538.1 or ECMP0209801_RS10030).
- 2 Phosphatidylglycerol (ditetradecanoyl, n-C14:0) <=> cardiolipin (tetratetradecanoyl, n-C14:0) + Glycerol in the cytosol. myristoyl-cardiolipin synthase (EC 2.7.8.-), encoded by ECMP0209801_RS09860 or ECMP0209801_RS06460.
- 2 Phosphatidylglycerol (dihexadecanoyl, n-C16:0) <=> cardiolipin (tetrahexadecanoyl, n-C16:0) + Glycerol in the cytosol. palmitoyl-cardiolipin synthase (EC 2.7.8.-), encoded by ECMP0209801_RS09860 or ECMP0209801_RS06460.
- 2 Phosphatidylglycerol (dioctadecanoyl, n-C18:0) <=> cardiolipin (tetraoctadecanoyl, n-C18:0) + Glycerol in the cytosol. stearoyl-cardiolipin synthase (EC 2.7.8.-), encoded by ECMP0209801_RS09860 or ECMP0209801_RS06460.
- 2 Phosphatidylglycerol (12-methyl-tetradecanoyl, anteiso-C15) <=> cardiolipin (12-methyl-tetradecanoyl, anteiso-C15) + Glycerol in the cytosol. anteisopentadecanoyl-cardiolipin synthase (EC 2.7.8.-), encoded by ECMP0209801_RS09860 or ECMP0209801_RS06460.
- 2 Phosphatidylglycerol (14-methyl-hexadecanoyl, anteiso-C17) <=> cardiolipin (14-methyl-hexadecanoyl, anteiso-C17) + Glycerol in the cytosol. anteisoheptadecanoyl-cardiolipin synthase (EC 2.7.8.-), encoded by ECMP0209801_RS09860 or ECMP0209801_RS06460.
- 2 Phosphatidylglycerol (12-methyltridecanoyl, iso-C14) <=> cardiolipin (12-methyl-tridecanoyl, iso-C14) + Glycerol in the cytosol. isotetradecanoyl-cardiolipin synthase (EC 2.7.8.-), encoded by ECMP0209801_RS06460 or ECMP0209801_RS09860.
- 2 Phosphatidylglycerol (13-methyltetradecanoyl, iso-C15) <=> cardiolipin (13-methyl-tetradecanoyl, iso-C15) + Glycerol in the cytosol. isopentadecanoyl-cardiolipin synthase (EC 2.7.8.-), encoded by ECMP0209801_RS06460 or ECMP0209801_RS09860.
- 2 Phosphatidylglycerol (14-methylpentadecanoyl, iso-C16) <=> cardiolipin (14-methyl-pentadecanoyl, iso-C16) + Glycerol in the cytosol. isohexadecanoyl-cardiolipin synthase (EC 2.7.8.-), encoded by ECMP0209801_RS06460 or ECMP0209801_RS09860.
- 2 Phosphatidylglycerol (15-methyl-hexadecanoyl, iso-C17) <=> cardiolipin (15-methyl-hexadecanoyl, iso-C17) + Glycerol in the cytosol. isoheptadecanoyl-cardiolipin synthase (EC 2.7.8.-), encoded by ECMP0209801_RS06460 or ECMP0209801_RS09860.
- Glycerol + NAD+ => glycerone + H+ + NADH in the cytosol. Glycerol dehydrogenase (EC 1.1.1.6), encoded by (ECMP0209801_RS05705 or WP_000374004.1 or ECMP0209801_RS25415) or (ECMP0209801_RS25415 or WP_000374004.1 or ECMP0209801_RS05705).
- ATP + Glycerol => ADP + Glycerol 3-phosphate + H+ in the cytosol. Glycerol Kinase (EC 2.7.1.30), encoded by WP_000136788.1 or ECMP0209801_RS25300.
- Dodecanoyl-ACP (n-C12:0ACP) + Glycerol 3-phosphate => 1-acyl-sn-glycerol 3-phosphate(2-) + acyl carrier protein in the cytosol. glycerol-3-phosphate acyltransferase (C12:0) (EC 2.3.1.15), encoded by (WP_001481815.1 or ECMP0209801_RS26050) or (ECMP0209801_RS08605 and ECMP0209801_RS19455).
- 1-acyl-sn-glycerol 3-phosphate(2-) + Dodecanoyl-ACP (n-C12:0ACP) => acyl carrier protein + 1,2-didodecanoyl-sn-glycerol 3-phosphate in the cytosol. 1-tetradecanoyl-sn-glycerol 3-phosphate O-acyltransferase (n-C12:0) (EC 2.3.1.51), encoded by ECMP0209801_RS19250 or WP_000965712.1.
- CTP + H+ + 1,2-didodecanoyl-sn-glycerol 3-phosphate => CDP-1,2-didodecanoylglycerol + Diphosphate in the cytosol. CDP-diacylglycerol synthetase (n-C12:0) (EC 2.7.7.41), encoded by WP_000922446.1 or ECMP0209801_RS03500 or ECMP0209801_RS10545.
- CDP-1,2-didodecanoylglycerol + H2O => CMP + 2 H+ + 1,2-didodecanoyl-sn-glycerol 3-phosphate in the cytosol. CDP-Diacylglycerol pyrophostatase (n-C12:0) (EC 3.6.1.26), encoded by ECMP0209801_RS25260 or WP_000708994.1.
- CDP-1,2-didodecanoylglycerol + Glycerol 3-phosphate => CMP + H+ + Phosphatidylglycerophosphate (didodecanoyl, n-C12:0) in the cytosol. Phosphatidylglycerol synthase (n-C12:0) (EC 2.7.8.5), encoded by ECMP0209801_RS13040 or WP_001160187.1 or ECMP0209801_RS10540.
- H2O + Phosphatidylglycerophosphate (didodecanoyl, n-C12:0) => Phosphatidylglycerol (didodecanoyl, n-C12:0) + phosphate in the cytosol. phosphatidylglycerol phosphate phosphatase (n-C14:0) (EC 3.1.3.27), encoded by (ECMP0209801_RS04955 or WP_000154044.1) or (WP_001256538.1 or ECMP0209801_RS10030).
- CDP-1,2-didodecanoylglycerol + L-serine => CMP + H+ + phosphatidylserine (didodecanoyl, n-C12:0) in the cytosol. Phosphatidylserine syntase (n-C12:0) (EC 2.7.8.8), encoded by ECMP0209801_RS16890.
- H+ + phosphatidylserine (didodecanoyl, n-C12:0) => CO2 + phosphatidylethanolamine (didodecanoyl, n-C12:0) in the cytosol. Phosphatidylserine decarboxylase (n-C12:0) (EC 4.1.1.65), encoded by ECMP0209801_RS26740.
- 1-acyl-sn-glycerol 3-phosphate(2-) + H2O => laurate + Glycerol 3-phosphate + H+ in the cytosol. Lysophospholipase L1 (2-acylglycerophosphotidate, n-C12:0) (EC 3.1.1.5), encoded by ECMP0209801_RS24750 or WP_000487654.1.
- Glycerol 3-phosphate + Myristoyl-ACP (n-C14:0ACP) => 1-tetradecanoyl-sn-glycerol 3-phosphate + acyl carrier protein in the cytosol. glycerol-3-phosphate acyltransferase (C14:0) (EC 2.3.1.15), encoded by (WP_001481815.1 or ECMP0209801_RS26050) or (ECMP0209801_RS19455 and ECMP0209801_RS08605).
- 1-tetradecanoyl-sn-glycerol 3-phosphate + Myristoyl-ACP (n-C14:0ACP) => acyl carrier protein + 1,2-ditetradecanoyl-sn-glycerol 3-phosphate in the cytosol. 1-tetradecanoyl-sn-glycerol 3-phosphate O-acyltransferase (n-C14:0) (EC 2.3.1.51), encoded by WP_000965712.1 or ECMP0209801_RS19250.
- 1-tetradecanoyl-sn-glycerol 3-phosphate + H2O => Glycerol 3-phosphate + H+ + tetradecanoate (n-C14:0) in the cytosol. Lysophospholipase L1 (2-acylglycerophosphotidate, n-C14:0) (EC 3.1.1.5), encoded by WP_000487654.1 or ECMP0209801_RS24750.
- Glycerol 3-phosphate + cis-tetradec-7-enoyl-[acyl-carrier protein] (n-C14:1) => 1-tetradec-7-enoyl-sn-glycerol 3-phosphate + acyl carrier protein in the cytosol. glycerol-3-phosphate acyltransferase (C14:1) (EC 2.3.1.15), encoded by (WP_001481815.1 or ECMP0209801_RS26050) or (ECMP0209801_RS08605 and ECMP0209801_RS19455).
- 1-tetradec-7-enoyl-sn-glycerol 3-phosphate + cis-tetradec-7-enoyl-[acyl-carrier protein] (n-C14:1) => acyl carrier protein + 1,2-ditetradec-7-enoyl-sn-glycerol 3-phosphate in the cytosol. 1-tetradec-7-enoyl-sn-glycerol 3-phosphate O-acyltransferase (n-C14:1) (EC 2.3.1.51), encoded by WP_000965712.1 or ECMP0209801_RS19250.
- CTP + H+ + 1,2-ditetradec-7-enoyl-sn-glycerol 3-phosphate => CDP-1,2-ditetradec-7-enoylglycerol + Diphosphate in the cytosol. CDP-diacylglycerol synthetase (n-C14:1) (EC 2.7.7.41), encoded by ECMP0209801_RS10545 or WP_000922446.1 or ECMP0209801_RS03500.
- CDP-1,2-ditetradec-7-enoylglycerol + H2O => CMP + 2 H+ + 1,2-ditetradec-7-enoyl-sn-glycerol 3-phosphate in the cytosol. CDP-Diacylglycerol pyrophostatase (n-C14:1) (EC 3.6.1.26), encoded by ECMP0209801_RS25260 or WP_000708994.1.
- CDP-1,2-ditetradec-7-enoylglycerol + Glycerol 3-phosphate => CMP + H+ + Phosphatidylglycerophosphate (ditetradec-7-enoyl, n-C14:1) in the cytosol. Phosphatidylglycerol synthase (n-C14:1) (EC 2.7.8.5), encoded by WP_001160187.1 or ECMP0209801_RS13040 or ECMP0209801_RS10540.
- H2O + Phosphatidylglycerophosphate (ditetradec-7-enoyl, n-C14:1) => Phosphatidylglycerol (ditetradec-7-enoyl, n-C14:1) + phosphate in the cytosol. phosphatidylglycerol phosphate phosphatase (n-C14:1) (EC 3.1.3.27), encoded by (WP_000154044.1 or ECMP0209801_RS04955) or (WP_001256538.1 or ECMP0209801_RS10030).
- CDP-1,2-ditetradec-7-enoylglycerol + L-serine => CMP + H+ + phosphatidylserine (ditetradec-7-enoyl, n-C14:1) in the cytosol. Phosphatidylserine syntase (n-C14:1) (EC 2.7.8.8), encoded by ECMP0209801_RS16890.
- H+ + phosphatidylserine (ditetradec-7-enoyl, n-C14:1) => CO2 + phosphatidylethanolamine (ditetradec-7-enoyl, n-C14:1) in the cytosol. Phosphatidylserine decarboxylase (n-C14:1) (EC 4.1.1.65), encoded by ECMP0209801_RS26740.
- 1-tetradec-7-enoyl-sn-glycerol 3-phosphate + H2O => Glycerol 3-phosphate + H+ + tetradecenoate (n-C14:1) in the cytosol. Lysophospholipase L1 (2-acylglycerophosphotidate, n-C14:1) (EC 3.1.1.5), encoded by WP_000487654.1 or ECMP0209801_RS24750.
- Glycerol 3-phosphate + Palmitoyl-ACP (n-C16:0ACP) => 1-hexadecanoyl-sn-glycerol 3-phosphate + acyl carrier protein in the cytosol. glycerol-3-phosphate acyltransferase (C16:0) (EC 2.3.1.15), encoded by (WP_001481815.1 or ECMP0209801_RS26050) or (ECMP0209801_RS19455 and ECMP0209801_RS08605).
- 1-hexadecanoyl-sn-glycerol 3-phosphate + Palmitoyl-CoA (n-C16:0CoA) => CoA + 1,2-dihexadecanoyl-sn-glycerol 3-phosphate in the cytosol. palmitoyl-1-acylglycerol-3-phosphate O-acyltransferase (EC 2.3.1.51), encoded by WP_000965712.1 or ECMP0209801_RS19250.
- CTP + H+ + 1,2-dihexadecanoyl-sn-glycerol 3-phosphate => CDP-1,2-dihexadecanoylglycerol + Diphosphate in the cytosol. CDP-diacylglycerol synthetase (n-C16:0) (EC 2.7.7.41), encoded by WP_000922446.1 or ECMP0209801_RS03500 or ECMP0209801_RS10545.
- CDP-1,2-dihexadecanoylglycerol + H2O => CMP + 2 H+ + 1,2-dihexadecanoyl-sn-glycerol 3-phosphate in the cytosol. CDP-Diacylglycerol pyrophostatase (n-C16:0) (EC 3.6.1.26), encoded by ECMP0209801_RS25260 or WP_000708994.1.
- CDP-1,2-dihexadecanoylglycerol + Glycerol 3-phosphate => CMP + H+ + Phosphatidylglycerophosphate (dihexadecanoyl, n-C16:0) in the cytosol. Phosphatidylglycerol synthase (n-C16:0) (EC 2.7.8.5), encoded by ECMP0209801_RS13040 or WP_001160187.1 or ECMP0209801_RS10540.
- H2O + Phosphatidylglycerophosphate (dihexadecanoyl, n-C16:0) => Phosphatidylglycerol (dihexadecanoyl, n-C16:0) + phosphate in the cytosol. phosphatidylglycerol phosphate phosphatase (n-C16:0) (EC 3.1.3.27), encoded by (ECMP0209801_RS04955 or WP_000154044.1) or (WP_001256538.1 or ECMP0209801_RS10030).
- CDP-1,2-dihexadecanoylglycerol + L-serine => CMP + H+ + phosphatidylserine (dihexadecanoyl, n-C16:0) in the cytosol. Phosphatidylserine syntase (n-C16:0) (EC 2.7.8.8), encoded by ECMP0209801_RS16890.
- H+ + phosphatidylserine (dihexadecanoyl, n-C16:0) => CO2 + phosphatidylethanolamine (dihexadecanoyl, n-C16:0) in the cytosol. Phosphatidylserine decarboxylase (n-C16:0) (EC 4.1.1.65), encoded by ECMP0209801_RS26740.
- 1-hexadecanoyl-sn-glycerol 3-phosphate + Palmitoyl-ACP (n-C16:0ACP) => acyl carrier protein + 1,2-dihexadecanoyl-sn-glycerol 3-phosphate in the cytosol. 1-hexadecanoyl-sn-glycerol 3-phosphate O-acyltransferase (n-C16:0) (EC 2.3.1.51), encoded by ECMP0209801_RS19250 or WP_000965712.1.
- 1-hexadecanoyl-sn-glycerol 3-phosphate + H2O => Glycerol 3-phosphate + H+ + Hexadecanoate (n-C16:0) in the cytosol. Lysophospholipase L1 (2-acylglycerophosphotidate, n-C16:0) (EC 3.1.1.5), encoded by WP_000487654.1 or ECMP0209801_RS24750.
- Glycerol 3-phosphate + cis-hexadec-9-enoyl-[acyl-carrier protein] (n-C16:1) => 1-hexadec-9-enoyl-sn-glycerol 3-phosphate + acyl carrier protein in the cytosol. glycerol-3-phosphate acyltransferase (C16:1) (EC 2.3.1.15), encoded by (WP_001481815.1 or ECMP0209801_RS26050) or (ECMP0209801_RS08605 and ECMP0209801_RS19455).
- 1-hexadec-9-enoyl-sn-glycerol 3-phosphate + cis-hexadec-9-enoyl-[acyl-carrier protein] (n-C16:1) => acyl carrier protein + 1,2-dihexadec-9-enoyl-sn-glycerol 3-phosphate in the cytosol. 1-hexadec-7-enoyl-sn-glycerol 3-phosphate O-acyltransferase (n-C16:1) (EC 2.3.1.51), encoded by WP_000965712.1 or ECMP0209801_RS19250.
- CTP + H+ + 1,2-dihexadec-9-enoyl-sn-glycerol 3-phosphate => CDP-1,2-dihexadec-9-enoylglycerol + Diphosphate in the cytosol. CDP-diacylglycerol synthetase (n-C16:1) (EC 2.7.7.41), encoded by ECMP0209801_RS03500 or WP_000922446.1 or ECMP0209801_RS10545.
- CDP-1,2-dihexadec-9-enoylglycerol + H2O => CMP + 2 H+ + 1,2-dihexadec-9-enoyl-sn-glycerol 3-phosphate in the cytosol. CDP-Diacylglycerol pyrophostatase (n-C16:1) (EC 3.6.1.26), encoded by ECMP0209801_RS25260 or WP_000708994.1.
- CDP-1,2-dihexadec-9-enoylglycerol + Glycerol 3-phosphate => CMP + H+ + Phosphatidylglycerophosphate (dihexadec-9-enoyl, n-C16:1) in the cytosol. Phosphatidylglycerol synthase (n-C16:1) (EC 2.7.8.5), encoded by ECMP0209801_RS10540 or ECMP0209801_RS13040 or WP_001160187.1.
- H2O + Phosphatidylglycerophosphate (dihexadec-9-enoyl, n-C16:1) => Phosphatidylglycerol (dihexadec-9-enoyl, n-C16:1) + phosphate in the cytosol. phosphatidylglycerol phosphate phosphatase (n-C16:1) (EC 3.1.3.27), encoded by (WP_000154044.1 or ECMP0209801_RS04955) or (ECMP0209801_RS10030 or WP_001256538.1).
- CDP-1,2-dihexadec-9-enoylglycerol + L-serine => CMP + H+ + phosphatidylserine (dihexadec-9-enoyl, n-C16:1) in the cytosol. Phosphatidylserine syntase (n-C16:1) (EC 2.7.8.8), encoded by ECMP0209801_RS16890.
- H+ + phosphatidylserine (dihexadec-9-enoyl, n-C16:1) => CO2 + phosphatidylethanolamine (dihexadec-9enoyl, n-C16:1) in the cytosol. Phosphatidylserine decarboxylase (n-C16:1) (EC 4.1.1.65), encoded by ECMP0209801_RS26740.
- 1-hexadec-9-enoyl-sn-glycerol 3-phosphate + H2O => Glycerol 3-phosphate + H+ + Hexadecenoate (n-C16:1) in the cytosol. Lysophospholipase L1 (2-acylglycerophosphotidate, n-C16:1) (EC 3.1.1.5), encoded by ECMP0209801_RS24750 or WP_000487654.1.
- Glycerol 3-phosphate + Octadecanoyl-ACP (n-C18:0ACP) => 1-octadecanoyl-sn-glycerol 3-phosphate + acyl carrier protein in the cytosol. glycerol-3-phosphate acyltransferase (C18:0) (EC 2.3.1.15), encoded by (WP_001481815.1 or ECMP0209801_RS26050) or (ECMP0209801_RS19455 and ECMP0209801_RS08605).
- 1-octadecanoyl-sn-glycerol 3-phosphate + Stearoyl-CoA (n-C18:0CoA) => CoA + 1,2-dioctadecanoyl-sn-glycerol 3-phosphate in the cytosol. stearoyl-1-acylglycerol-3-phosphate O-acyltransferase (EC 2.3.1.51), encoded by WP_000965712.1 or ECMP0209801_RS19250.
- CTP + H+ + 1,2-dioctadecanoyl-sn-glycerol 3-phosphate => CDP-1,2-dioctadecanoylglycerol + Diphosphate in the cytosol. CDP-diacylglycerol synthetase (n-C18:0) (EC 2.7.7.41), encoded by ECMP0209801_RS10545 or WP_000922446.1 or ECMP0209801_RS03500.
- CDP-1,2-dioctadecanoylglycerol + H2O => CMP + 2 H+ + 1,2-dioctadecanoyl-sn-glycerol 3-phosphate in the cytosol. CDP-Diacylglycerol pyrophostatase (n-C18:0) (EC 3.6.1.26), encoded by ECMP0209801_RS25260 or WP_000708994.1.
- CDP-1,2-dioctadecanoylglycerol + Glycerol 3-phosphate => CMP + H+ + Phosphatidylglycerophosphate (dioctadecanoyl, n-C18:0) in the cytosol. Phosphatidylglycerol synthase (n-C18:0) (EC 2.7.8.5), encoded by ECMP0209801_RS13040 or WP_001160187.1 or ECMP0209801_RS10540.
- H2O + Phosphatidylglycerophosphate (dioctadecanoyl, n-C18:0) => Phosphatidylglycerol (dioctadecanoyl, n-C18:0) + phosphate in the cytosol. phosphatidylglycerol phosphate phosphatase (n-C18:0) (EC 3.1.3.27), encoded by (WP_000154044.1 or ECMP0209801_RS04955) or (ECMP0209801_RS10030 or WP_001256538.1).
- CDP-1,2-dioctadecanoylglycerol + L-serine => CMP + H+ + phosphatidylserine (dioctadecanoyl, n-C18:0) in the cytosol. Phosphatidylserine syntase (n-C18:0) (EC 2.7.8.8), encoded by ECMP0209801_RS16890.
- H+ + phosphatidylserine (dioctadecanoyl, n-C18:0) => CO2 + phosphatidylethanolamine (dioctadecanoyl, n-C18:0) in the cytosol. Phosphatidylserine decarboxylase (n-C18:0) (EC 4.1.1.65), encoded by ECMP0209801_RS26740.
- 1-octadecanoyl-sn-glycerol 3-phosphate + Octadecanoyl-ACP (n-C18:0ACP) => acyl carrier protein + 1,2-dioctadecanoyl-sn-glycerol 3-phosphate in the cytosol. 1-octadecanoyl-sn-glycerol 3-phosphate O-acyltransferase (n-C18:0) (EC 2.3.1.51), encoded by ECMP0209801_RS19250 or WP_000965712.1.
- 1-octadecanoyl-sn-glycerol 3-phosphate + H2O => Glycerol 3-phosphate + H+ + octadecanoate (n-C18:0) in the cytosol. Lysophospholipase L1 (2-acylglycerophosphotidate, n-C18:0) (EC 3.1.1.5), encoded by ECMP0209801_RS24750 or WP_000487654.1.
- Glycerol 3-phosphate + cis-octadec-11-enoyl-[acyl-carrier protein] (n-C18:1) => 1-octadec-11-enoyl-sn-glycerol 3-phosphate + acyl carrier protein in the cytosol. glycerol-3-phosphate acyltransferase (C18:1) (EC 2.3.1.15), encoded by (WP_001481815.1 or ECMP0209801_RS26050) or (ECMP0209801_RS19455 and ECMP0209801_RS08605).
- 1-octadec-11-enoyl-sn-glycerol 3-phosphate + cis-octadec-11-enoyl-[acyl-carrier protein] (n-C18:1) => acyl carrier protein + 1,2-dioctadec-11-enoyl-sn-glycerol 3-phosphate in the cytosol. 1-octadec-7-enoyl-sn-glycerol 3-phosphate O-acyltransferase (n-C18:1) (EC 2.3.1.51), encoded by ECMP0209801_RS19250 or WP_000965712.1.
- CTP + H+ + 1,2-dioctadec-11-enoyl-sn-glycerol 3-phosphate => CDP-1,2-dioctadec-11-enoylglycerol + Diphosphate in the cytosol. CDP-diacylglycerol synthetase (n-C18:1) (EC 2.7.7.41), encoded by ECMP0209801_RS10545 or WP_000922446.1 or ECMP0209801_RS03500.
- CDP-1,2-dioctadec-11-enoylglycerol + H2O => CMP + 2 H+ + 1,2-dioctadec-11-enoyl-sn-glycerol 3-phosphate in the cytosol. CDP-Diacylglycerol pyrophostatase (n-C18:1) (EC 3.6.1.26), encoded by ECMP0209801_RS25260 or WP_000708994.1.
- CDP-1,2-dioctadec-11-enoylglycerol + Glycerol 3-phosphate => CMP + H+ + Phosphatidylglycerophosphate (dioctadec-11-enoyl, n-C18:1) in the cytosol. Phosphatidylglycerol synthase (n-C18:1) (EC 2.7.8.5), encoded by ECMP0209801_RS10540 or WP_001160187.1 or ECMP0209801_RS13040.
- H2O + Phosphatidylglycerophosphate (dioctadec-11-enoyl, n-C18:1) => Phosphatidylglycerol (dioctadec-11-enoyl, n-C18:1) + phosphate in the cytosol. phosphatidylglycerol phosphate phosphatase (n-C18:1) (EC 3.1.3.27), encoded by (ECMP0209801_RS04955 or WP_000154044.1) or (WP_001256538.1 or ECMP0209801_RS10030).
- CDP-1,2-dioctadec-11-enoylglycerol + L-serine => CMP + H+ + phosphatidylserine (dioctadec-11-enoyl, n-C18:1) in the cytosol. Phosphatidylserine syntase (n-C18:1) (EC 2.7.8.8), encoded by ECMP0209801_RS16890.
- H+ + phosphatidylserine (dioctadec-11-enoyl, n-C18:1) => CO2 + phosphatidylethanolamine (dioctadec-11-enoyl, n-C18:1) in the cytosol. Phosphatidylserine decarboxylase (n-C18:1) (EC 4.1.1.65), encoded by ECMP0209801_RS26740.
- 1-octadec-11-enoyl-sn-glycerol 3-phosphate + H2O => Glycerol 3-phosphate + H+ + octadecenoate (n-C18:1) in the cytosol. Lysophospholipase L1 (2-acylglycerophosphotidate, n-C18:1) (EC 3.1.1.5), encoded by ECMP0209801_RS24750 or WP_000487654.1.
- fa4coa,Anteiso-C15:0 CoA Anteisopentadecanoyl-CoA + Glycerol 3-phosphate + H+ => 1-anteisopentadecanoyl-sn-glycerol 3-phosphate (12-methyl-tetradecanoyl, anteiso-C15) + CoA in the cytosol. anteisopentadecanoyl-glycerol-3-phosphate O-acyltransferase (EC 2.3.1.15), encoded by (ECMP0209801_RS26050 or WP_001481815.1) or (ECMP0209801_RS19455 and ECMP0209801_RS08605).
- 1-anteisopentadecanoyl-sn-glycerol 3-phosphate (12-methyl-tetradecanoyl, anteiso-C15) + fa4coa,Anteiso-C15:0 CoA Anteisopentadecanoyl-CoA => CoA + H+ + 1,2-dianteisopentadecanoyl-sn-glycerol 3-phosphate (12-methyl-tetradecanoyl, anteiso-C15) in the cytosol. anteisopentadecanoyl-1-acylglycerol-3-phosphate O-acyltransferase (EC 2.3.1.51), encoded by WP_000965712.1 or ECMP0209801_RS19250.
- CTP + H+ + 1,2-dianteisopentadecanoyl-sn-glycerol 3-phosphate (12-methyl-tetradecanoyl, anteiso-C15) => CDP-1,2-dianteisopentadecanoylglycerol (12-methyl-tetradecanoyl, anteiso-C15) + Diphosphate in the cytosol. anteisopentadecanoyl-phosphatidate cytidylyltransferase (EC 2.7.7.41), encoded by ECMP0209801_RS10545 or WP_000922446.1 or ECMP0209801_RS03500.
- CDP-1,2-dianteisopentadecanoylglycerol (12-methyl-tetradecanoyl, anteiso-C15) + Glycerol 3-phosphate => CMP + H+ + Phosphatidylglycerophosphate (12-methyl-tetradecanoyl, anteiso-C15) in the cytosol. anteisopentadecanoyl-CDPdiacylglycerolsn-glycerol-3-phosphate 3-phosphatidyltransferase (EC 2.7.8.5), encoded by ECMP0209801_RS13040 or WP_001160187.1 or ECMP0209801_RS10540.
- H2O + Phosphatidylglycerophosphate (12-methyl-tetradecanoyl, anteiso-C15) => Phosphatidylglycerol (12-methyl-tetradecanoyl, anteiso-C15) + phosphate in the cytosol. anteisopentadecanoyl-Phosphatidylglycerophosphate phosphohydrolase (EC 3.1.3.27), encoded by (ECMP0209801_RS04955 or WP_000154044.1) or (WP_001256538.1 or ECMP0209801_RS10030).
- CDP-1,2-dianteisopentadecanoylglycerol (12-methyl-tetradecanoyl, anteiso-C15) + L-serine => CMP + H+ + Phosphatidylserine (12-methyl-tetradecanoyl, anteiso-C15) in the cytosol. anteisopentadecanoyl-CDPdiacylglycerol-serine O-phosphatidyltransferase (EC 2.7.8.8), encoded by ECMP0209801_RS16890.
- H+ + Phosphatidylserine (12-methyl-tetradecanoyl, anteiso-C15) => CO2 + Phosphatidylethanolamine (12-methyl-tetradecanoyl, anteiso-C15) in the cytosol. anteisopentadecanoyl-phosphatidylserine decarboxylase (EC 4.1.1.65), encoded by ECMP0209801_RS26740.
- fa12coa,Anteiso-C17:0 CoA Anteisoheptadecanoyl-CoA + Glycerol 3-phosphate => 1-anteisoheptadecanoyl-sn-glycerol 3-phosphate (14-methyl-hexadecanoyl, anteiso-C17) + CoA in the cytosol. anteisoheptadecanoyl-glycerol-3-phosphate O-acyltransferase (EC 2.3.1.15), encoded by (ECMP0209801_RS26050 or WP_001481815.1) or (ECMP0209801_RS08605 and ECMP0209801_RS19455).
- 1-anteisoheptadecanoyl-sn-glycerol 3-phosphate (14-methyl-hexadecanoyl, anteiso-C17) + fa12coa,Anteiso-C17:0 CoA Anteisoheptadecanoyl-CoA => CoA + 1,2-dianteisoheptadecanoyl-sn-glycerol 3-phosphate (14-methyl-hexadecanoyl, anteiso-C17) in the cytosol. anteisoheptadecanoyl-1-acylglycerol-3-phosphate O-acyltransferase (EC 2.3.1.51), encoded by ECMP0209801_RS19250 or WP_000965712.1.
- CTP + H+ + 1,2-dianteisoheptadecanoyl-sn-glycerol 3-phosphate (14-methyl-hexadecanoyl, anteiso-C17) => CDP-1,2-dianteisoheptadecanoylglycerol (14-methyl-hexadecanoyl, anteiso-C17) + Diphosphate in the cytosol. anteisoheptadecanoyl-phosphatidate cytidylyltransferase (EC 2.7.7.41), encoded by ECMP0209801_RS10545 or ECMP0209801_RS03500 or WP_000922446.1.
- CDP-1,2-dianteisoheptadecanoylglycerol (14-methyl-hexadecanoyl, anteiso-C17) + Glycerol 3-phosphate => CMP + H+ + Phosphatidylglycerophosphate (14-methyl-hexadecanoyl, anteiso-C17) in the cytosol. anteisoheptadecanoyl-CDPdiacylglycerolsn-glycerol-3-phosphate 3-phosphatidyltransferase (EC 2.7.8.5), encoded by ECMP0209801_RS10540 or WP_001160187.1 or ECMP0209801_RS13040.
- H2O + Phosphatidylglycerophosphate (14-methyl-hexadecanoyl, anteiso-C17) => Phosphatidylglycerol (14-methyl-hexadecanoyl, anteiso-C17) + phosphate in the cytosol. anteisoheptadecanoyl-Phosphatidylglycerophosphate phosphohydrolase (EC 3.1.3.27), encoded by (ECMP0209801_RS04955 or WP_000154044.1) or (ECMP0209801_RS10030 or WP_001256538.1).
- CDP-1,2-dianteisoheptadecanoylglycerol (14-methyl-hexadecanoyl, anteiso-C17) + L-serine => CMP + H+ + Phosphatidylserine (14-methyl-hexadecanoyl, anteiso-C17) in the cytosol. anteisoheptadecanoyl-CDPdiacylglycerol-serine O-phosphatidyltransferase (EC 2.7.8.8), encoded by ECMP0209801_RS16890.
- H+ + Phosphatidylserine (14-methyl-hexadecanoyl, anteiso-C17) => CO2 + Phosphatidylethanolamine (14-methyl-hexadecanoyl, anteiso-C17) in the cytosol. anteisoheptadecanoyl-phosphatidylserine decarboxylase (EC 4.1.1.65), encoded by ECMP0209801_RS26740.